Fructose and mannose metabolism in Clostridium autoethanogenum DSM 10061
Subsystem of KBase model GCF_000484505.1, a genome-scale metabolic model of Clostridium autoethanogenum DSM 10061. It holds 8 reactions and 10 genes.
The model file names no subsystems; reactions are grouped by the subsystem or pathway that their identifiers have in BiGG, VMH, KEGG or MetaCyc, so a group may be only a fragment of its pathway.

1. ATP:D-fructose-1-phosphate 6-phosphotransferase, EC 2.7.1.56
   ATP + D-fructose-1-phosphate ⇌ ADP + H+ + D-fructose-1,6-bisphosphate  (cytosol)
   Genes: CAETHG_RS00685

2. D-Fructose 1-phosphate D-glyceraldehyde-3-phosphate-lyase, EC 4.1.2.13
   D-fructose-1-phosphate ⇌ Glycerone-phosphate + D-Glyceraldehyde  (cytosol)
   Genes: CAETHG_RS11740 and CAETHG_RS10700

3. L-Rhamnulose-1-phosphate lactaldehyde-lyase, EC 4.1.2.19
   L-Rhamnulose 1-phosphate ⇌ Glycerone-phosphate + L-Lactaldehyde  (cytosol)
   Genes: CAETHG_RS10195

4. L-Rhamnose ketol-isomerase, EC 5.3.1.14
   L-Rhamnose ⇌ L-Rhamnulose  (cytosol)
   Genes: CAETHG_RS10200

5. ATP:L-rhamnulose 1-phosphotransferase, EC 2.7.1.5
   ATP + L-Rhamnulose ⇌ ADP + H+ + L-Rhamnulose 1-phosphate  (cytosol)
   Genes: CAETHG_RS10205

6. D-Mannose 6-phosphate 1,6-phosphomutase, EC 5.4.2.8
   D-mannose-6-phosphate ⇌ D-Mannose1-phosphate  (cytosol)
   Genes: CAETHG_RS03480 and CAETHG_RS04290

7. GTP:alpha-D-mannose-1-phosphate guanylyltransferase, EC 2.7.7.13
   GTP + D-Mannose1-phosphate ⇌ PPi + GDP-mannose  (cytosol)
   Genes: CAETHG_RS03480

8. GDP:D-mannose-1-phosphate guanylyltransferase, EC 2.7.7.22
   GDP + D-Mannose1-phosphate ⇌ Phosphate + GDP-mannose  (cytosol)
   Genes: CAETHG_RS11305 and CAETHG_RS12860